The Consensus Genome-Scale Metabolic Model of Yeast (hongzhonglu/digital_cell_course): Pentose phosphate pathway
Organism: Saccharomyces cerevisiae S288C
16 reactions and 21 genes.

1. deoxyribokinase (r_0332), EC 2.7.1.15
   2-deoxy-D-ribose + ATP → 2-deoxy-D-ribose 5-phosphate + ADP + H+  (cytoplasm)
   Genes: RBK1 [YCR036W]

2. phosphoglucomutase (r_0888), EC 5.4.2.2
   D-glucose 6-phosphate ⇌ D-glucose 1-phosphate  (cytoplasm)
   Genes: PGM2 [YMR105C] or PGM1 [YKL127W]
   Evidence: PMID 18042468, 8119301

3. phosphopentomutase (r_0907), EC 5.4.2.2, 5.4.2.7
   alpha-D-ribose 1-phosphate(2-) ⇌ ribose-5-phosphate  (cytoplasm)
   Genes: PGM1 [YKL127W] or PGM2 [YMR105C] or PRM15 [YMR278W]

4. phosphoribosylpyrophosphate synthetase (r_0916), EC 2.7.6.1
   ATP + ribose-5-phosphate → AMP + H+ + PRPP  (cytoplasm)
   Genes: (PRS1 [YKL181W] and PRS2 [YER099C]) or (PRS1 [YKL181W] and PRS3 [YHL011C]) or (PRS1 [YKL181W] and PRS4 [YBL068W]) or (PRS2 [YER099C] and PRS5 [YOL061W]) or (PRS4 [YBL068W] and PRS5 [YOL061W])
   Evidence: PMID 10212224

5. ribose-5-phosphate isomerase (r_0982), EC 5.3.1.6
   D-ribulose 5-phosphate ⇌ ribose-5-phosphate  (cytoplasm)
   Genes: RKI1 [YOR095C]
   Evidence: PMID 9763699

6. transketolase 1 (r_1049), EC 2.2.1.1
   D-xylulose 5-phosphate + ribose-5-phosphate ⇌ glyceraldehyde 3-phosphate + sedoheptulose 7-phosphate  (cytoplasm)
   Genes: TKL2 [YBR117C] or TKL1 [YPR074C]
   Evidence: PMID 8268320

7. transaldolase (r_1048), EC 2.2.1.2
   glyceraldehyde 3-phosphate + sedoheptulose 7-phosphate ⇌ D-erythrose 4-phosphate + D-fructose 6-phosphate  (cytoplasm)
   Genes: NQM1 [YGR043C] or TAL1 [YLR354C]
   Evidence: PMID 8300619

8. transketolase 2 (r_1050), EC 2.2.1.1
   D-erythrose 4-phosphate + D-xylulose 5-phosphate ⇌ D-fructose 6-phosphate + glyceraldehyde 3-phosphate  (cytoplasm)
   Genes: TKL2 [YBR117C] or TKL1 [YPR074C]

9. ribokinase (r_0969), EC 2.7.1.15
   ATP + D-ribose → ADP + H+ + ribose-5-phosphate  (cytoplasm)
   Genes: RBK1 [YCR036W]
   Evidence: PMID 1964349
   Note: KEGG ID curated (PR #220)

10. D-Gluconate:NADP+ 5-oxidoreductase (r_4384), EC 1.1.1.-, 1.1.1.69
   H+ + NADPH + 5-dehydro-D-gluconate → NADP(+) + D-gluconate  (cytoplasm)
   Note: added after the Biolog update (PR #149); rhea:23936;5-dehydro-D-gluconate_C Source

11. glucose 6-phosphate dehydrogenase (r_0466), EC 1.1.1.49
   D-glucose 6-phosphate + NADP(+) → 6-O-phosphono-D-glucono-1,5-lactone + H+ + NADPH  (cytoplasm)
   Genes: ZWF1 [YNL241C]
   Evidence: PMID 2269430

12. 6-phosphogluconolactonase (r_0091), EC 3.1.1.31
   6-O-phosphono-D-glucono-1,5-lactone + H2O → 6-phospho-D-gluconate + H+  (cytoplasm)
   Genes: SOL4 [YGR248W] or SOL3 [YHR163W]
   Evidence: PMID 14454532

13. phosphogluconate dehydrogenase (r_0889), EC 1.1.1.44
   6-phospho-D-gluconate + NADP(+) → CO2 + D-ribulose 5-phosphate + NADPH  (cytoplasm)
   Genes: GND2 [YGR256W] or GND1 [YHR183W]
   Evidence: PMID 24626

14. ribulose 5-phosphate 3-epimerase (r_0984), EC 5.1.3.1
   D-ribulose 5-phosphate ⇌ D-xylulose 5-phosphate  (cytoplasm)
   Genes: RPE1 [YJL121C]
   Evidence: PMID 9032985

15. ATP:D-Gluconate 6-phosphotransferase (r_4232), EC 2.7.1.12
   ATP + D-gluconate ⇌ 6-phospho-D-gluconate + ADP + H+  (cytoplasm)
   Genes: YDR248C
   Note: added after new annotation (PR #142)

16. 6-phosphogluconate phosphatase (r_4567), EC 3.1.3.-, 3.1.3.2, 3.1.3.29
   6-phospho-D-gluconate + H2O → phosphate + D-gluconate  (cytoplasm)
   Note: metabolites observed in metabolomics data (PR #156) | model.S(610,3928) curated (PR #222)